Cardiolipin Biosynthesis CL(10:0/i-16:0/i-21:0/24:0) (SMP0181876, PW183568)

Organism: Homo sapiens
Category: Metabolic

Description
Cardiolipin (CL) is an important component of the inner mitochondrial membrane where it constitutes about 20% of the total lipid composition. It is essential for the optimal function of numerous enzymes that are involved in mitochondrial energy metabolism (Wikipedia). Cardiolipin biosynthesis occurs mainly in the mitochondria, but there also exists an alternative synthesis route for CDP-diacylglycerol that takes place in the endoplasmic reticulum. This second route may supplement this pathway. All membrane-localized enzymes are coloured dark green in the image. First, dihydroxyacetone phosphate (or glycerone phosphate) from glycolysis is used by the cytosolic enzyme glycerol-3-phosphate dehydrogenase [NAD(+)] to synthesize sn-glycerol 3-phosphate. Second, the mitochondrial outer membrane enzyme glycerol-3-phosphate acyltransferase esterifies an acyl-group to the sn-1 position of sn-glycerol 3-phosphate to form 1-acyl-sn-glycerol 3-phosphate (lysophosphatidic acid or LPA). Third, the enzyme 1-acyl-sn-glycerol-3-phosphate acyltransferase converts LPA into phosphatidic acid (PA or 1,2-diacyl-sn-glycerol 3-phosphate) by esterifying an acyl-group to the sn-2 position of the glycerol backbone. PA is then transferred to the inner mitochondrial membrane to continue cardiolipin synthesis. Fourth, magnesium-dependent phosphatidate cytidylyltransferase catalyzes the conversion of PA into CDP-diacylglycerol. Fifth, CDP-diacylglycerol--glycerol-3-phosphate 3-phosphatidyltransferase synthesizes phosphatidylglycerophosphate (PGP). Sixth, phosphatidylglycerophosphatase and protein-tyrosine phosphatase dephosphorylates PGP to form phosphatidylglycerol (PG). Last, cardiolipin synthase catalyzes the synthesis of cardiolipin by transferring a phosphatidyl group from a second CDP-diacylglycerol to PG. It requires a divalent metal cation cofactor.

References
PMID 16678169, PMID 21173190, PMID 22409430, PMID 18238778, PMID 24549054, PMID 7772607, PMID 14702039, PMID 17974005